Transport [ce, erm] in Saccharomyces cerevisiae S288C
Subsystem of Model Exported from COBRA Toolbox (hongzhonglu/yeast_GEM_multi_omics_analysis), a genome-scale metabolic model of Saccharomyces cerevisiae S288C. It holds 52 reactions and 1 gene.

1. 1-phosphatidyl-1D-myo-inositol (1-16:0, 2-16:1) transport, ER membrane-cell envelope
   1-phosphatidyl-1D-myo-inositol (1-16:0, 2-16:1) (s_3118) <-> 1-phosphatidyl-1D-myo-inositol (1-16:0, 2-16:1) (s_3323)  (cytoplasm)

2. 1-phosphatidyl-1D-myo-inositol (1-16:1, 2-16:1) transport, ER membrane-cell envelope
   1-phosphatidyl-1D-myo-inositol (1-16:1, 2-16:1) (s_3119) <-> 1-phosphatidyl-1D-myo-inositol (1-16:1, 2-16:1) (s_3326)  (cytoplasm)

3. 1-phosphatidyl-1D-myo-inositol (1-18:0, 2-16:1) transport, ER membrane-cell envelope
   1-phosphatidyl-1D-myo-inositol (1-18:0, 2-16:1) (s_3120) <-> 1-phosphatidyl-1D-myo-inositol (1-18:0, 2-16:1) (s_3328)  (cytoplasm)

4. 1-phosphatidyl-1D-myo-inositol (1-18:1, 2-16:1) transport, ER membrane-cell envelope
   1-phosphatidyl-1D-myo-inositol (1-18:1, 2-16:1) (s_3121) <-> 1-phosphatidyl-1D-myo-inositol (1-18:1, 2-16:1) (s_3330)  (cytoplasm)

5. 1-phosphatidyl-1D-myo-inositol (1-16:0, 2-18:1) transport, ER membrane-cell envelope
   1-phosphatidyl-1D-myo-inositol (1-16:0, 2-18:1) (s_3122) <-> 1-phosphatidyl-1D-myo-inositol (1-16:0, 2-18:1) (s_3332)  (cytoplasm)

6. 1-phosphatidyl-1D-myo-inositol (1-16:1, 2-18:1) transport, ER membrane-cell envelope
   1-phosphatidyl-1D-myo-inositol (1-16:1, 2-18:1) (s_3123) <-> 1-phosphatidyl-1D-myo-inositol (1-16:1, 2-18:1) (s_3334)  (cytoplasm)

7. 1-phosphatidyl-1D-myo-inositol (1-18:0, 2-18:1) transport, ER membrane-cell envelope
   1-phosphatidyl-1D-myo-inositol (1-18:0, 2-18:1) (s_3124) <-> 1-phosphatidyl-1D-myo-inositol (1-18:0, 2-18:1) (s_3336)  (cytoplasm)

8. 1-phosphatidyl-1D-myo-inositol (1-18:1, 2-18:1) transport, ER membrane-cell envelope
   1-phosphatidyl-1D-myo-inositol (1-18:1, 2-18:1) (s_3125) <-> 1-phosphatidyl-1D-myo-inositol (1-18:1, 2-18:1) (s_3338)  (cytoplasm)

9. phosphatidylcholine (1-16:0, 2-16:1) transport, ER membrane-cell envelope
   phosphatidylcholine (1-16:0, 2-16:1) (s_3207) <-> phosphatidylcholine (1-16:0, 2-16:1) (s_3448)  (cytoplasm)

10. phosphatidylcholine (1-16:1, 2-16:1) transport, ER membrane-cell envelope
   phosphatidylcholine (1-16:1, 2-16:1) (s_3208) <-> phosphatidylcholine (1-16:1, 2-16:1) (s_3452)  (cytoplasm)

11. phosphatidylcholine (1-18:0, 2-16:1) transport, ER membrane-cell envelope
   phosphatidylcholine (1-18:0, 2-16:1) (s_3209) <-> phosphatidylcholine (1-18:0, 2-16:1) (s_3454)  (cytoplasm)

12. phosphatidylcholine (1-18:1, 2-16:1) transport, ER membrane-cell envelope
   phosphatidylcholine (1-18:1, 2-16:1) (s_3210) <-> phosphatidylcholine (1-18:1, 2-16:1) (s_3456)  (cytoplasm)

13. phosphatidylcholine (1-16:0, 2-18:1) transport, ER membrane-cell envelope
   phosphatidylcholine (1-16:0, 2-18:1) (s_3211) <-> phosphatidylcholine (1-16:0, 2-18:1) (s_3458)  (cytoplasm)

14. phosphatidylcholine (1-16:1, 2-18:1) transport, ER membrane-cell envelope
   phosphatidylcholine (1-16:1, 2-18:1) (s_3212) <-> phosphatidylcholine (1-16:1, 2-18:1) (s_3460)  (cytoplasm)

15. phosphatidylcholine (1-18:0, 2-18:1) transport, ER membrane-cell envelope
   phosphatidylcholine (1-18:0, 2-18:1) (s_3213) <-> phosphatidylcholine (1-18:0, 2-18:1) (s_3461)  (cytoplasm)

16. phosphatidylcholine (1-18:1, 2-18:1) transport, ER membrane-cell envelope
   phosphatidylcholine (1-18:1, 2-18:1) (s_3214) <-> phosphatidylcholine (1-18:1, 2-18:1) (s_3462)  (cytoplasm)

17. phosphatidyl-L-serine (1-16:0, 2-16:1) transport, ER membrane-cell envelope
   phosphatidyl-L-serine (1-16:0, 2-16:1) (s_3109) <-> phosphatidyl-L-serine (1-16:0, 2-16:1) (s_3478)  (cytoplasm)
   Genes: NEO1

18. phosphatidyl-L-serine (1-16:1, 2-16:1) transport, ER membrane-cell envelope
   phosphatidyl-L-serine (1-16:1, 2-16:1) (s_3110) <-> phosphatidyl-L-serine (1-16:1, 2-16:1) (s_3480)  (cytoplasm)
   Genes: NEO1

19. phosphatidyl-L-serine (1-18:0, 2-16:1) transport, ER membrane-cell envelope
   phosphatidyl-L-serine (1-18:0, 2-16:1) (s_3111) <-> phosphatidyl-L-serine (1-18:0, 2-16:1) (s_3482)  (cytoplasm)
   Genes: NEO1

20. phosphatidyl-L-serine (1-18:1, 2-16:1) transport, ER membrane-cell envelope
   phosphatidyl-L-serine (1-18:1, 2-16:1) (s_3112) <-> phosphatidyl-L-serine (1-18:1, 2-16:1) (s_3484)  (cytoplasm)
   Genes: NEO1

21. phosphatidyl-L-serine (1-16:0, 2-18:1) transport, ER membrane-cell envelope
   phosphatidyl-L-serine (1-16:0, 2-18:1) (s_3113) <-> phosphatidyl-L-serine (1-16:0, 2-18:1) (s_3486)  (cytoplasm)
   Genes: NEO1

22. phosphatidyl-L-serine (1-16:1, 2-18:1) transport, ER membrane-cell envelope
   phosphatidyl-L-serine (1-16:1, 2-18:1) (s_3114) <-> phosphatidyl-L-serine (1-16:1, 2-18:1) (s_3487)  (cytoplasm)
   Genes: NEO1

23. phosphatidyl-L-serine (1-18:0, 2-18:1) transport, ER membrane-cell envelope
   phosphatidyl-L-serine (1-18:0, 2-18:1) (s_3115) <-> phosphatidyl-L-serine (1-18:0, 2-18:1) (s_3488)  (cytoplasm)
   Genes: NEO1

24. phosphatidyl-L-serine (1-18:1, 2-18:1) transport, ER membrane-cell envelope
   phosphatidyl-L-serine (1-18:1, 2-18:1) (s_3116) <-> phosphatidyl-L-serine (1-18:1, 2-18:1) (s_3489)  (cytoplasm)
   Genes: NEO1

25. lignoceric acid transport, cell envelope-ER membrane
   lignoceric acid (s_2864) <-> lignoceric acid (s_2869)  (cytoplasm)

26. cerotic acid transport, cell envelope-ER membrane
   cerotic acid (s_2866) <-> cerotic acid (s_2870)  (cytoplasm)

27. phosphatidate (1-16:0, 2-16:1) transport, cell envelope-ER membrane
   phosphatidate (1-16:0, 2-16:1) (s_3527) <-> phosphatidate (1-16:0, 2-16:1) (s_2954)  (cytoplasm)

28. phosphatidate (1-16:1, 2-16:1) transport, cell envelope-ER membrane
   phosphatidate (1-16:1, 2-16:1) (s_3528) <-> phosphatidate (1-16:1, 2-16:1) (s_2956)  (cytoplasm)

29. phosphatidate (1-18:0, 2-16:1) transport, cell envelope-ER membrane
   phosphatidate (1-18:0, 2-16:1) (s_3529) <-> phosphatidate (1-18:0, 2-16:1) (s_2958)  (cytoplasm)

30. phosphatidate (1-18:1, 2-16:1) transport, cell envelope-ER membrane
   phosphatidate (1-18:1, 2-16:1) (s_3530) <-> phosphatidate (1-18:1, 2-16:1) (s_2960)  (cytoplasm)

31. phosphatidate (1-16:0, 2-18:1) transport, cell envelope-ER membrane
   phosphatidate (1-16:0, 2-18:1) (s_3531) <-> phosphatidate (1-16:0, 2-18:1) (s_2955)  (cytoplasm)

32. phosphatidate (1-16:1, 2-18:1) transport, cell envelope-ER membrane
   phosphatidate (1-16:1, 2-18:1) (s_3532) <-> phosphatidate (1-16:1, 2-18:1) (s_2957)  (cytoplasm)

33. phosphatidate (1-18:0, 2-18:1) transport, cell envelope-ER membrane
   phosphatidate (1-18:0, 2-18:1) (s_3533) <-> phosphatidate (1-18:0, 2-18:1) (s_2959)  (cytoplasm)

34. phosphatidate (1-18:1, 2-18:1) transport, cell envelope-ER membrane
   phosphatidate (1-18:1, 2-18:1) (s_3534) <-> phosphatidate (1-18:1, 2-18:1) (s_2961)  (cytoplasm)

35. 1-phosphatidyl-1D-myo-inositol 4-phosphate (1-16:0, 2-16:1) transport, cell envelope-ER membrane
   1-phosphatidyl-1D-myo-inositol 4-phosphate (1-16:0, 2-16:1) (s_3325) <-> 1-phosphatidyl-1D-myo-inositol 4-phosphate (1-16:0, 2-16:1) (s_3584)  (cytoplasm)

36. 1-phosphatidyl-1D-myo-inositol 4-phosphate (1-16:1, 2-16:1) transport, cell envelope-ER membrane
   1-phosphatidyl-1D-myo-inositol 4-phosphate (1-16:1, 2-16:1) (s_3327) <-> 1-phosphatidyl-1D-myo-inositol 4-phosphate (1-16:1, 2-16:1) (s_3585)  (cytoplasm)

37. 1-phosphatidyl-1D-myo-inositol 4-phosphate (1-18:0, 2-16:1) transport, cell envelope-ER membrane
   1-phosphatidyl-1D-myo-inositol 4-phosphate (1-18:0, 2-16:1) (s_3329) <-> 1-phosphatidyl-1D-myo-inositol 4-phosphate (1-18:0, 2-16:1) (s_3586)  (cytoplasm)

38. 1-phosphatidyl-1D-myo-inositol 4-phosphate (1-18:1, 2-16:1) transport, cell envelope-ER membrane
   1-phosphatidyl-1D-myo-inositol 4-phosphate (1-18:1, 2-16:1) (s_3331) <-> 1-phosphatidyl-1D-myo-inositol 4-phosphate (1-18:1, 2-16:1) (s_3587)  (cytoplasm)

39. 1-phosphatidyl-1D-myo-inositol 4-phosphate (1-16:0, 2-18:1) transport, cell envelope-ER membrane
   1-phosphatidyl-1D-myo-inositol 4-phosphate (1-16:0, 2-18:1) (s_3333) <-> 1-phosphatidyl-1D-myo-inositol 4-phosphate (1-16:0, 2-18:1) (s_3588)  (cytoplasm)

40. 1-phosphatidyl-1D-myo-inositol 4-phosphate (1-16:1, 2-18:1) transport, cell envelope-ER membrane
   1-phosphatidyl-1D-myo-inositol 4-phosphate (1-16:1, 2-18:1) (s_3335) <-> 1-phosphatidyl-1D-myo-inositol 4-phosphate (1-16:1, 2-18:1) (s_3589)  (cytoplasm)

41. 1-phosphatidyl-1D-myo-inositol 4-phosphate (1-18:0, 2-18:1) transport, cell envelope-ER membrane
   1-phosphatidyl-1D-myo-inositol 4-phosphate (1-18:0, 2-18:1) (s_3337) <-> 1-phosphatidyl-1D-myo-inositol 4-phosphate (1-18:0, 2-18:1) (s_3590)  (cytoplasm)

42. 1-phosphatidyl-1D-myo-inositol 4-phosphate (1-18:1, 2-18:1) transport, cell envelope-ER membrane
   1-phosphatidyl-1D-myo-inositol 4-phosphate (1-18:1, 2-18:1) (s_3339) <-> 1-phosphatidyl-1D-myo-inositol 4-phosphate (1-18:1, 2-18:1) (s_3591)  (cytoplasm)

43. 1-phosphatidyl-1D-myo-inositol 4,5-bisphosphate (1-16:0, 2-16:1) transport, cell envelope-ER membrane
   1-phosphatidyl-1D-myo-inositol 4,5-bisphosphate (1-16:0, 2-16:1) (s_3408) <-> 1-phosphatidyl-1D-myo-inositol 4,5-bisphosphate (1-16:0, 2-16:1) (s_3608)  (cytoplasm)

44. 1-phosphatidyl-1D-myo-inositol 4,5-bisphosphate (1-16:1, 2-16:1) transport, cell envelope-ER membrane
   1-phosphatidyl-1D-myo-inositol 4,5-bisphosphate (1-16:1, 2-16:1) (s_3409) <-> 1-phosphatidyl-1D-myo-inositol 4,5-bisphosphate (1-16:1, 2-16:1) (s_3609)  (cytoplasm)

45. 1-phosphatidyl-1D-myo-inositol 4,5-bisphosphate (1-18:0, 2-16:1) transport, cell envelope-ER membrane
   1-phosphatidyl-1D-myo-inositol 4,5-bisphosphate (1-18:0, 2-16:1) (s_3410) <-> 1-phosphatidyl-1D-myo-inositol 4,5-bisphosphate (1-18:0, 2-16:1) (s_3610)  (cytoplasm)

46. 1-phosphatidyl-1D-myo-inositol 4,5-bisphosphate (1-18:1, 2-16:1) transport, cell envelope-ER membrane
   1-phosphatidyl-1D-myo-inositol 4,5-bisphosphate (1-18:1, 2-16:1) (s_3411) <-> 1-phosphatidyl-1D-myo-inositol 4,5-bisphosphate (1-18:1, 2-16:1) (s_3611)  (cytoplasm)

47. 1-phosphatidyl-1D-myo-inositol 4,5-bisphosphate (1-16:0, 2-18:1) transport, cell envelope-ER membrane
   1-phosphatidyl-1D-myo-inositol 4,5-bisphosphate (1-16:0, 2-18:1) (s_3412) <-> 1-phosphatidyl-1D-myo-inositol 4,5-bisphosphate (1-16:0, 2-18:1) (s_3612)  (cytoplasm)

48. 1-phosphatidyl-1D-myo-inositol 4,5-bisphosphate (1-16:1, 2-18:1) transport, cell envelope-ER membrane
   1-phosphatidyl-1D-myo-inositol 4,5-bisphosphate (1-16:1, 2-18:1) (s_3413) <-> 1-phosphatidyl-1D-myo-inositol 4,5-bisphosphate (1-16:1, 2-18:1) (s_3613)  (cytoplasm)

49. 1-phosphatidyl-1D-myo-inositol 4,5-bisphosphate (1-18:0, 2-18:1) transport, cell envelope-ER membrane
   1-phosphatidyl-1D-myo-inositol 4,5-bisphosphate (1-18:0, 2-18:1) (s_3414) <-> 1-phosphatidyl-1D-myo-inositol 4,5-bisphosphate (1-18:0, 2-18:1) (s_3614)  (cytoplasm)

50. 1-phosphatidyl-1D-myo-inositol 4,5-bisphosphate (1-18:1, 2-18:1) transport, cell envelope-ER membrane
   1-phosphatidyl-1D-myo-inositol 4,5-bisphosphate (1-18:1, 2-18:1) (s_3415) <-> 1-phosphatidyl-1D-myo-inositol 4,5-bisphosphate (1-18:1, 2-18:1) (s_3615)  (cytoplasm)

51. zymosteryl palmitoleate transport, ER membrane-cell envelope
   zymosteryl palmitoleate (s_3446) <-> zymosteryl palmitoleate (s_3669)  (cytoplasm)

52. zymosteryl oleate transport, ER membrane-cell envelope
   zymosteryl oleate (s_3445) <-> zymosteryl oleate (s_3670)  (cytoplasm)